One subsystem of Path2Models BMID000000141521, a genome-scale metabolic model of Bacillus subtilis subsp. spizizenii (strain TU-B-10): 10 reactions and 12 genes.
The model assigns no subsystems; reactions are grouped by the KEGG pathway of their KEGG reaction, so a group may be only a fragment of its pathway. Arrows are two-way because the pipeline did not curate directions.

1. Hydrogen selenide:NADP+ oxidoreductase, EC 1.8.1.2, 1.8.1.9
   2 H(+) + 3 H2O + 3 NADP(+) + hydrogen selenide ⇌ 5 H(+) + selenous acid + 3 NADPH  (intracellular)
   Genes: GYO_RS33645 or yumC or trxB

2. L-selenocysteine selenide-lyase (L-alanine-forming), EC 4.4.1.16
   H(+) + L-alanine zwitterion + an oxidized electron acceptor + hydrogen selenide ⇌ AH2 + L-selenocysteine zwitterion  (intracellular)
   Genes: sufS

3. O-phosphorylhomoserine:selenocysteine Se-(3-amino-3-carboxypropyl)transferase, EC 2.5.1.-, 2.5.1.48
   H(+) + O-phosphonato-L-homoserine(2-) + L-selenocysteine zwitterion ⇌ H(+) + L-selenocystathionine + phosphate  (intracellular)
   Genes: metI

4. O4-succinyl-L-homoserine:L-selenocysteine Se-(3-amino-3-carboxypropyl)transferase, EC 2.5.1.48
   H(+) + L-selenocystathionine + succinate(2-) ⇌ L-selenocysteine zwitterion + O-succinyl-L-homoserinate(1-)  (intracellular)
   Genes: metI

5. Selenocystathionine L-homocysteine-lyase (deaminating), EC 4.4.1.8
   2 H(+) + NH4(+) + pyruvate + selenohomocysteine ⇌ 2 H(+) + L-selenocystathionine + H2O  (intracellular)
   Genes: metC or GYO_RS35670 or patB

6. ATP:selenate adenylyltransferase, EC 2.7.7.4
   2 H(+) + selenic acid + ATP ⇌ 2 H(+) + diphosphate(3-) + adenosine 5'-phosphoselenate  (intracellular)
   Genes: sat or sat

7. Selenomethionine:tRNAMet ligase (AMP-forming), EC 6.1.1.10
   diphosphate(3-) + AMP + Sem-tRNA(Met) ⇌ L-selenomethionine + ATP + tRNA(Met)  (intracellular)
   Genes: metG

8. 5-methyltetrahydropteroyltri-L-glutamate:L-selenohomocysteine Se-methyltransferase, EC 2.1.1.13, 2.1.1.14
   5 H(+) + L-selenomethionine + tetrahydropteroyltri-L-glutamate(4-) ⇌ 5 H(+) + selenohomocysteine + 5-methyltetrahydropteroyltri-L-glutamate(4-)  (intracellular)
   Genes: metE or GYO_RS42025

9. Se-methyl-L-selenocysteine methaneselenol-lyase (deaminating; pyruvate-forming), EC 4.4.1.16
   H2O + Se-methyl-L-selenocysteine zwitterion ⇌ NH4(+) + pyruvate + methylselenol  (intracellular)
   Genes: sufS

10. methaneselenol:NADP+ oxidoreductase, EC 1.8.1.9
   2 H2O + 2 NADP(+) + methylselenol ⇌ 2 H(+) + Methylselenic acid + 2 NADPH  (intracellular)
   Genes: GYO_RS33645 or yumC or trxB

Subsystem: Selenocompound metabolism